output_pathwaytools_UTI89 (PaulineGHG/aucomana): phosphopantothenate biosynthesis I
Organism: an organism or community that the file does not name
4 reactions and 5 genes.

1. 3-methyl-2-oxobutanoate hydroxymethyltransferase (3-CH3-2-OXOBUTANOATE-OH-CH3-XFER-RXN)
   a 5,10-methylenetetrahydrofolate + H2O + 3-methyl-2-oxobutanoate ⇌ 2-dehydropantoate + a tetrahydrofolate  (cytosol)
   Genes: UTI89_C0148

2. 2-dehydropantoate reductase (2-DEHYDROPANTOATE-REDUCT-RXN)
   H+ + 2-dehydropantoate + NADPH → (R)-pantoate + NADP+  (cytosol)
   Genes: UTI89_C0448

3. Pantoate-beta-alanine ligase (PANTOATE-BETA-ALANINE-LIG-RXN)
   β-alanine + ATP + (R)-pantoate → H+ + (R)-pantothenate + diphosphate + AMP  (cytosol)
   Genes: UTI89_C0147

4. hypothetical protein YggC (PANTOTHENATE-KIN-RXN)
   (R)-pantothenate + ATP → H+ + (R)-4'-phosphopantothenate + ADP  (cytosol)
   Genes: (UTI89_C3316) or (UTI89_C3802)

Genes: UTI89_C0448, UTI89_C0148, UTI89_C0147, UTI89_C3316, UTI89_C3802